# Lipoic acid metabolism - Brucella suis bv. 2 PT09143
KEGG pathway bsup00785
Organism: Brucella suis bv. 2 PT09143 (Prokaryotes > Bacteria > Alphaproteobacteria > Brucella)
Projected from a reference pathway through KEGG orthologs, so not all of it need apply to this organism.
Class: Metabolism > Metabolism of cofactors and vitamins

Pyruvate oxidation, pyruvate => acetyl-CoA (module M00307, complete in this genome):
(1) Pyruvate + Thiamin diphosphate => 2-(alpha-Hydroxyethyl)thiamine diphosphate. Pyruvate + Thiamin diphosphate <=> 2-(alpha-Hydroxyethyl)thiamine diphosphate + CO2 (R00014, EC 1.2.4.1). Catalysed by pyruvate dehydrogenase E1 component subunit alpha: BSPT1_I0579; pyruvate dehydrogenase E1 component subunit beta: BSPT1_I0580.
(2) 2-(alpha-Hydroxyethyl)thiamine diphosphate + Enzyme N6-(lipoyl)lysine <=> [Dihydrolipoyllysine-residue acetyltransferase] S-acetyldihydrolipoyllysine + Thiamin diphosphate (R03270, EC 1.2.4.1). Catalysed by pyruvate dehydrogenase E1 component subunit alpha: BSPT1_I0579; pyruvate dehydrogenase E1 component subunit beta: BSPT1_I0580.
(3) [Dihydrolipoyllysine-residue acetyltransferase] S-acetyldihydrolipoyllysine => Acetyl-CoA + Enzyme N6-(dihydrolipoyl)lysine. Acetyl-CoA + Enzyme N6-(dihydrolipoyl)lysine <=> CoA + [Dihydrolipoyllysine-residue acetyltransferase] S-acetyldihydrolipoyllysine (R02569, EC 2.3.1.12). Catalysed by pyruvate dehydrogenase E2 component (dihydrolipoyllysine-residue acetyltransferase): aceF (BSPT1_I0581), BSPT1_II0002.
Alternative to steps 1-3: Pyruvate => Acetyl-CoA. Pyruvate + CoA + NAD+ <=> Acetyl-CoA + CO2 + NADH + H+ (R00209, EC 1.2.1.104). Catalysed by pyruvate dehydrogenase E1 component subunit alpha: BSPT1_I0579; pyruvate dehydrogenase E1 component subunit beta: BSPT1_I0580; dihydrolipoyl dehydrogenase: lpdA-1 (BSPT1_I0582), lpdA-3 (BSPT1_II0479), lpdA (BSPT1_I1736); pyruvate dehydrogenase E2 component (dihydrolipoyllysine-residue acetyltransferase): aceF, BSPT1_II0002.
(4) Enzyme N6-(dihydrolipoyl)lysine <=> Enzyme N6-(lipoyl)lysine. Enzyme N6-(dihydrolipoyl)lysine + NAD+ <=> Enzyme N6-(lipoyl)lysine + NADH + H+ (R07618, EC 1.8.1.4). Catalysed by dihydrolipoyl dehydrogenase: lpdA-1, lpdA-3, lpdA.

Lipoic acid biosynthesis, plants and bacteria, octanoyl-ACP => dihydrolipoyl-E2/H (module M00881, complete in this genome):
(1) Octanoyl-[acp] => [Lipoyl-carrier protein E2]-N6-octanoyl-L-lysine. Octanoyl-[acp] + Lipoyl-carrier protein E2 <=> [Lipoyl-carrier protein E2]-N6-octanoyl-L-lysine + Acyl-carrier protein (R12427, EC 2.3.1.181). Catalysed by lipoyl(octanoyl) transferase: lipB (BSPT1_II0543).
(2) [Lipoyl-carrier protein E2]-N6-octanoyl-L-lysine => Enzyme N6-(dihydrolipoyl)lysine. [Lipoyl-carrier protein E2]-N6-octanoyl-L-lysine + [Fe-S] cluster scaffold protein carrying a [4Fe-4S]2+ cluster + 2 S-Adenosyl-L-methionine + 2 Reduced [2Fe-2S] ferredoxin + 8 H+ <=> Enzyme N6-(dihydrolipoyl)lysine + [Fe-S] cluster scaffold protein + 2 Hydrogen sulfide + 4 Fe2+ + 2 L-Methionine + 2 5'-Deoxyadenosine + 2 Oxidized [2Fe-2S] ferredoxin (R12423, EC 2.8.1.8). Catalysed by lipoyl synthase: BSPT1_I0584.
(3) From the substrate of step 1: Octanoyl-[acp] => [Glycine cleavage system H]-N6-octanoyl-L-lysine. Octanoyl-[acp] + Glycine cleavage system H <=> [Glycine cleavage system H]-N6-octanoyl-L-lysine + Acyl-carrier protein (R12428, EC 2.3.1.181). Catalysed by lipoyl(octanoyl) transferase: lipB.
(4) [Glycine cleavage system H]-N6-octanoyl-L-lysine => Dihydrolipoylprotein. [Glycine cleavage system H]-N6-octanoyl-L-lysine + [Fe-S] cluster scaffold protein carrying a [4Fe-4S]2+ cluster + 2 S-Adenosyl-L-methionine + 2 Reduced [2Fe-2S] ferredoxin + 8 H+ <=> Dihydrolipoylprotein + [Fe-S] cluster scaffold protein + 2 Hydrogen sulfide + 4 Fe2+ + 2 L-Methionine + 2 5'-Deoxyadenosine + 2 Oxidized [2Fe-2S] ferredoxin (R12424, EC 2.8.1.8). Catalysed by lipoyl synthase: BSPT1_I0584.

Glycine cleavage system (module M00621, complete in this genome):
(1) Glycine + Lipoylprotein <=> [Protein]-S8-aminomethyldihydrolipoyllysine + CO2 (R03425, EC 1.4.4.2). Catalysed by glycine cleavage system P protein (glycine dehydrogenase): gcvP (BSPT1_II0664).
(2) [Protein]-S8-aminomethyldihydrolipoyllysine + Tetrahydrofolate <=> Dihydrolipoylprotein + 5,10-Methylenetetrahydrofolate + Ammonia (R04125, EC 2.1.2.10). Catalysed by glycine cleavage system T protein (aminomethyltransferase): gcvT (BSPT1_II0666).
(3) Dihydrolipoylprotein <=> Lipoylprotein. Dihydrolipoylprotein + NAD+ <=> Lipoylprotein + NADH + H+ (R03815, EC 1.8.1.4). Catalysed by dihydrolipoyl dehydrogenase: lpdA-1, lpdA-3, lpdA.
(4) From the substrate of step 2: Glycine + Tetrahydrofolate => Ammonia + 5,10-Methylenetetrahydrofolate. Glycine + Tetrahydrofolate + NAD+ <=> 5,10-Methylenetetrahydrofolate + Ammonia + CO2 + NADH + H+ (R01221, EC 1.4.1.27). Catalysed by glycine cleavage system P protein (glycine dehydrogenase): gcvP; dihydrolipoyl dehydrogenase: lpdA-1, lpdA-3, lpdA; glycine cleavage system T protein (aminomethyltransferase): gcvT; glycine cleavage system H protein: BSPT1_II0665.

Further reactions:
Links Enzyme N6-(dihydrolipoyl)lysine + 2-Methylpropanoyl-CoA and [Dihydrolipoyllysine-residue (2-methylpropanoyl)transferase] S-(2-methylpropanoyl)dihydrolipoyllysine. 2-Methylpropanoyl-CoA + Enzyme N6-(dihydrolipoyl)lysine <=> CoA + [Dihydrolipoyllysine-residue (2-methylpropanoyl)transferase] S-(2-methylpropanoyl)dihydrolipoyllysine (R02662, EC 2.3.1.168). Catalysed by 2-oxoisovalerate dehydrogenase E2 component (dihydrolipoyl transacylase): BSPT1_II0478.
Links Enzyme N6-(dihydrolipoyl)lysine + (S)-2-Methylbutanoyl-CoA and [Dihydrolipoyllysine-residue (2-methylpropanoyl)transferase] S-(2-methylbutanoyl)dihydrolipoyllysine. (S)-2-Methylbutanoyl-CoA + Enzyme N6-(dihydrolipoyl)lysine <=> CoA + [Dihydrolipoyllysine-residue (2-methylpropanoyl)transferase] S-(2-methylbutanoyl)dihydrolipoyllysine (R03174, EC 2.3.1.168). Catalysed by 2-oxoisovalerate dehydrogenase E2 component (dihydrolipoyl transacylase): BSPT1_II0478.
Links Enzyme N6-(dihydrolipoyl)lysine + 3-Methylbutanoyl-CoA and [Dihydrolipoyllysine-residue (2-methylpropanoyl)transferase] S-(3-methylbutanoyl)dihydrolipoyllysine. 3-Methylbutanoyl-CoA + Enzyme N6-(dihydrolipoyl)lysine <=> CoA + [Dihydrolipoyllysine-residue (2-methylpropanoyl)transferase] S-(3-methylbutanoyl)dihydrolipoyllysine (R04097, EC 2.3.1.168). Catalysed by 2-oxoisovalerate dehydrogenase E2 component (dihydrolipoyl transacylase): BSPT1_II0478.
2-Oxoglutarate + Thiamin diphosphate => 3-Carboxy-1-hydroxypropyl-ThPP. 2-Oxoglutarate + Thiamin diphosphate <=> 3-Carboxy-1-hydroxypropyl-ThPP + CO2 (R00621, EC 1.2.4.2). Catalysed by 2-oxoglutarate dehydrogenase E1 component: sucA (BSPT1_I1741).
3-Carboxy-1-hydroxypropyl-ThPP + Enzyme N6-(lipoyl)lysine <=> [Dihydrolipoyllysine-residue succinyltransferase] S-succinyldihydrolipoyllysine + Thiamin diphosphate (R03316, EC 1.2.4.2). Catalysed by 2-oxoglutarate dehydrogenase E1 component: sucA.
Links Thiamin diphosphate + 3-Methyl-2-oxobutanoic acid and 2-Methyl-1-hydroxypropyl-ThPP. 3-Methyl-2-oxobutanoic acid + Thiamin diphosphate <=> 2-Methyl-1-hydroxypropyl-ThPP + CO2 (R07599, EC 1.2.4.4). Catalysed by 2-oxoisovalerate dehydrogenase E1 component subunit alpha: BSPT1_II0476; 2-oxoisovalerate dehydrogenase E1 component subunit beta: BSPT1_II0477; 2-oxoisovalerate dehydrogenase E1 component: BSPT1_II0001, BSPT1_II1038.
Links 2-Methyl-1-hydroxypropyl-ThPP + Enzyme N6-(lipoyl)lysine and Thiamin diphosphate + [Dihydrolipoyllysine-residue (2-methylpropanoyl)transferase] S-(2-methylpropanoyl)dihydrolipoyllysine. 2-Methyl-1-hydroxypropyl-ThPP + Enzyme N6-(lipoyl)lysine <=> [Dihydrolipoyllysine-residue (2-methylpropanoyl)transferase] S-(2-methylpropanoyl)dihydrolipoyllysine + Thiamin diphosphate (R07600, EC 1.2.4.4). Catalysed by 2-oxoisovalerate dehydrogenase E1 component subunit alpha: BSPT1_II0476; 2-oxoisovalerate dehydrogenase E1 component subunit beta: BSPT1_II0477; 2-oxoisovalerate dehydrogenase E1 component: BSPT1_II0001, BSPT1_II1038.
Links Thiamin diphosphate + 4-Methyl-2-oxopentanoate and 3-Methyl-1-hydroxybutyl-ThPP. 4-Methyl-2-oxopentanoate + Thiamin diphosphate <=> 3-Methyl-1-hydroxybutyl-ThPP + CO2 (R07601, EC 1.2.4.4). Catalysed by 2-oxoisovalerate dehydrogenase E1 component subunit alpha: BSPT1_II0476; 2-oxoisovalerate dehydrogenase E1 component subunit beta: BSPT1_II0477; 2-oxoisovalerate dehydrogenase E1 component: BSPT1_II0001, BSPT1_II1038.
Links 3-Methyl-1-hydroxybutyl-ThPP + Enzyme N6-(lipoyl)lysine and Thiamin diphosphate + [Dihydrolipoyllysine-residue (2-methylpropanoyl)transferase] S-(3-methylbutanoyl)dihydrolipoyllysine. 3-Methyl-1-hydroxybutyl-ThPP + Enzyme N6-(lipoyl)lysine <=> [Dihydrolipoyllysine-residue (2-methylpropanoyl)transferase] S-(3-methylbutanoyl)dihydrolipoyllysine + Thiamin diphosphate (R07602, EC 1.2.4.4). Catalysed by 2-oxoisovalerate dehydrogenase E1 component subunit alpha: BSPT1_II0476; 2-oxoisovalerate dehydrogenase E1 component subunit beta: BSPT1_II0477; 2-oxoisovalerate dehydrogenase E1 component: BSPT1_II0001, BSPT1_II1038.
Links Thiamin diphosphate + (S)-3-Methyl-2-oxopentanoic acid and 2-Methyl-1-hydroxybutyl-ThPP. (S)-3-Methyl-2-oxopentanoic acid + Thiamin diphosphate <=> 2-Methyl-1-hydroxybutyl-ThPP + CO2 (R07603, EC 1.2.4.4). Catalysed by 2-oxoisovalerate dehydrogenase E1 component subunit alpha: BSPT1_II0476; 2-oxoisovalerate dehydrogenase E1 component subunit beta: BSPT1_II0477; 2-oxoisovalerate dehydrogenase E1 component: BSPT1_II0001, BSPT1_II1038.
Links 2-Methyl-1-hydroxybutyl-ThPP + Enzyme N6-(lipoyl)lysine and Thiamin diphosphate + [Dihydrolipoyllysine-residue (2-methylpropanoyl)transferase] S-(2-methylbutanoyl)dihydrolipoyllysine. 2-Methyl-1-hydroxybutyl-ThPP + Enzyme N6-(lipoyl)lysine <=> [Dihydrolipoyllysine-residue (2-methylpropanoyl)transferase] S-(2-methylbutanoyl)dihydrolipoyllysine + Thiamin diphosphate (R07604, EC 1.2.4.4). Catalysed by 2-oxoisovalerate dehydrogenase E1 component subunit alpha: BSPT1_II0476; 2-oxoisovalerate dehydrogenase E1 component subunit beta: BSPT1_II0477; 2-oxoisovalerate dehydrogenase E1 component: BSPT1_II0001, BSPT1_II1038.
[Dihydrolipoyllysine-residue succinyltransferase] S-glutaryldihydrolipoyllysine => Enzyme N6-(dihydrolipoyl)lysine + Glutaryl-CoA. Glutaryl-CoA + Enzyme N6-(dihydrolipoyl)lysine <=> CoA + [Dihydrolipoyllysine-residue succinyltransferase] S-glutaryldihydrolipoyllysine (R02571, EC 2.3.1.61). Catalysed by 2-oxoglutarate dehydrogenase E2 component (dihydrolipoamide succinyltransferase): sucB (BSPT1_I1740).
[Dihydrolipoyllysine-residue succinyltransferase] S-succinyldihydrolipoyllysine => Succinyl-CoA + Enzyme N6-(dihydrolipoyl)lysine. Succinyl-CoA + Enzyme N6-(dihydrolipoyl)lysine <=> CoA + [Dihydrolipoyllysine-residue succinyltransferase] S-succinyldihydrolipoyllysine (R02570, EC 2.3.1.61). Catalysed by 2-oxoglutarate dehydrogenase E2 component (dihydrolipoamide succinyltransferase): sucB.

Modules complete in this genome:
Glycine cleavage system (M00621)
Pyruvate oxidation, pyruvate => acetyl-CoA (M00307)
Lipoic acid biosynthesis, plants and bacteria, octanoyl-ACP => dihydrolipoyl-E2/H (M00881)
